One subsystem of iPfu, Genome-scale metabolic model of Pyrococcus furiosus Strain DSM 3638 (zhanglab/GEM-iPfu), a genome-scale metabolic model of an organism or community that the file does not name: 10 reactions and 9 genes.

1. 1-(5-phospho-D-ribosyl)-ATP:diphosphate phospho-alpha-D-ribosyl-transferase, EC 2.4.2.17
   Diphosphate + 1-(5-Phospho-D-ribosyl)-ATP <-> ATP + 5-Phospho-alpha-D-ribose 1-diphosphate (PRPP)  (cytosol)
   Genes: PF1658 and PF1657

2. Histidinol-phosphate phosphatase, monofunctional DDDD-type (HolPase), EC 3.1.3.15
   H2O + L-Histidinol phosphate -> Phosphate + L-Histidinol  (cytosol)
   Genes: PF1666
   Evidence: PMID 18223080
   Note: "The monofunctional DDDD-type HolPase were first assessed in Thermococcus onnurineus, which is conserved in some Thermococcales but distinct to the HolPases from other organisms."

3. L-Histidinol:NAD+ oxidoreductase, EC 1.1.1.23
   NAD + L-Histidinol -> NADH + Proton (H+) + L-Histidinal  (cytosol)
   Genes: PF1659

4. L-histidinal:NAD+ oxidoreductase, EC 1.1.1.23
   H2O + NAD + L-Histidinal -> NADH + Proton (H+) + L-Histidine (His-L)  (cytosol)
   Genes: PF1659

5. L-histidine:2-oxoglutarate aminotransferase, EC 2.6.1.38
   2-Oxoglutarate (Akg) + L-Histidine (His-L) <-> L-Glutamic acid (Glu-L) + Imidazol-5-yl-pyruvate  (cytosol)
   Evidence: PMID 24163338

6. Phosphoribosyl-ATP pyrophosphohydrolase, EC 3.6.1.31
   H2O + 1-(5-Phospho-D-ribosyl)-ATP -> Diphosphate + Phosphoribosyl-AMP  (cytosol)
   Genes: PF1664

7. 1-(5-phospho-D-ribosyl)-AMP 1,6-hydrolase, EC 3.5.4.19
   H2O + Phosphoribosyl-AMP -> 5-(5-Phospho-D-ribosylaminoformimino)-1-(5-phosphoribosyl)-imidazole-4-carboxamide  (cytosol)
   Genes: PF1664

8. N-(5-phospho-D-ribosylformimino)-5-amino-1- (5-phospho-D-ribosyl)-4-imidazolecarboxamide ketol-isomerase, EC 5.3.1.16
   5-(5-Phospho-D-ribosylaminoformimino)-1-(5-phosphoribosyl)-imidazole-4-carboxamide -> N-(5'-Phospho-D-1'-ribulosylformimino)-5-amino-1-(5''-phospho-D-ribosyl)-4-imidazolecarboxamide  (cytosol)
   Genes: PF1662

9. Imidazole glycerol 3-phosphate synthase, EC 4.3.2.10
   L-Glutamine (Gln-L) + N-(5'-Phospho-D-1'-ribulosylformimino)-5-amino-1-(5''-phospho-D-ribosyl)-4-imidazolecarboxamide -> L-Glutamic acid (Glu-L) + D-erythro-1-(Imidazol-4-yl)glycerol 3-phosphate + 5-Amino-1-(5-Phospho-D-ribosyl)imidazole-4-carboxamide  (cytosol)
   Genes: PF1661 and PF1663

10. D-erythro-1-(Imidazol-4-yl)glycerol 3-phosphate hydro-lyase, EC 4.2.1.19
   D-erythro-1-(Imidazol-4-yl)glycerol 3-phosphate -> H2O + 3-(Imidazol-4-yl)-2-oxopropyl phosphate  (cytosol)
   Genes: PF1660
   Evidence: PMID 27717128

Genes: PF1658, PF1657, PF1659, PF1666, PF1660, PF1664, PF1661, PF1663, PF1662

Subsystem: "Histidine metabolism"